Pathway: Terpenoid backbone biosynthesis - Streptococcus pneumoniae INV104 (serotype 1)
KEGG pathway sni00900
Organism: Streptococcus pneumoniae INV104 (serotype 1) (Prokaryotes > Bacteria > Bacilli > Streptococcus)
Projected from a reference pathway through KEGG orthologs, so not all of it need apply to this organism.
Class: Metabolism > Metabolism of terpenoids and polyketides

Terpenoids, also known as isoprenoids, are a large class of natural products consisting of isoprene (C5) units. There are two biosynthetic pathways, the mevalonate pathway and the non-mevalonate pathway or the MEP/DOXP pathway, for the terpenoid building blocks: isopentenyl diphosphate (IPP) and dimethylallyl diphosphate (DMAPP). The action of prenyltransferases then generates higher-order building blocks: geranyl diphosphate (GPP), farsenyl diphosphate (FPP), and geranylgeranyl diphosphate (GGPP), which are the precursors of monoterpenoids (C10), sesquiterpenoids (C15), and diterpenoids (C20), respectively. Condensation of these building blocks gives rise to the precursors of sterols (C30) and carotenoids (C40). The MEP/DOXP pathway is absent in higher animals and fungi, but in green plants the MEP/DOXP and mevalonate pathways co-exist in separate cellular compartments. The MEP/DOXP pathway, operating in the plastids, is responsible for the formation of essential oil monoterpenes and linalyl acetate, some sesquiterpenes, diterpenes, and carotenoids and phytol. The mevalonate pathway, operating in the cytosol, gives rise to triterpenes, sterols, and most sesquiterpenes.

C10-C20 isoprenoid biosynthesis, bacteria (module M00364, complete in this genome)
Step 1: Dimethylallyl diphosphate + Isopentenyl diphosphate => Geranyl diphosphate. Dimethylallyl diphosphate + Isopentenyl diphosphate <=> Diphosphate + Geranyl diphosphate (R01658, EC 2.5.1.1). Catalysed by geranylgeranyl diphosphate synthase, type II: fps (INV104_10370).
Step 2: Geranyl diphosphate + Isopentenyl diphosphate => trans,trans-Farnesyl diphosphate. Geranyl diphosphate + Isopentenyl diphosphate <=> Diphosphate + trans,trans-Farnesyl diphosphate (R02003, EC 2.5.1.10). Catalysed by geranylgeranyl diphosphate synthase, type II: fps.
Step 3: trans,trans-Farnesyl diphosphate + Isopentenyl diphosphate => Geranylgeranyl diphosphate. trans,trans-Farnesyl diphosphate + Isopentenyl diphosphate <=> Diphosphate + Geranylgeranyl diphosphate (R02061, EC 2.5.1.29). Catalysed by geranylgeranyl diphosphate synthase, type II: fps.

C5 isoprenoid biosynthesis, mevalonate pathway (module M00095, partly present)
Step 1: Acetyl-CoA <=> Acetoacetyl-CoA. Reaction R00238. No gene is listed for this step.
Step 2: Acetoacetyl-CoA + Acetyl-CoA => (S)-3-Hydroxy-3-methylglutaryl-CoA. (S)-3-Hydroxy-3-methylglutaryl-CoA + CoA <=> Acetyl-CoA + H2O + Acetoacetyl-CoA (R01978, EC 2.3.3.10). Catalysed by hydroxymethylglutaryl-CoA synthase: mvaS (INV104_14720).
Step 3: (S)-3-Hydroxy-3-methylglutaryl-CoA => (R)-Mevalonate. Reaction R02082. No gene is listed for this step.
Step 4: (R)-Mevalonate => (R)-5-Phosphomevalonate. ATP + (R)-Mevalonate <=> ADP + (R)-5-Phosphomevalonate (R02245, EC 2.7.1.36). Catalysed by mevalonate kinase: mvaK1 (INV104_03280).
Step 5: (R)-5-Phosphomevalonate => (R)-5-Diphosphomevalonate. ATP + (R)-5-Phosphomevalonate <=> ADP + (R)-5-Diphosphomevalonate (R03245, EC 2.7.4.2). Catalysed by phosphomevalonate kinase: mvaK2 (INV104_03300).
Step 6: (R)-5-Diphosphomevalonate => Isopentenyl diphosphate. ATP + (R)-5-Diphosphomevalonate <=> ADP + Orthophosphate + Isopentenyl diphosphate + CO2 (R01121, EC 4.1.1.33). Catalysed by diphosphomevalonate decarboxylase: mvaD (INV104_03290).
Step 7: Isopentenyl diphosphate <=> Dimethylallyl diphosphate (R01123, EC 5.3.3.2). Catalysed by isopentenyl-diphosphate Delta-isomerase: fni (INV104_03310).

Further reactions
  (S)-3-Hydroxy-3-methylglutaryl-CoA <=> (R)-Mevalonate. (R)-Mevalonate + CoA + 2 NAD+ <=> (S)-3-Hydroxy-3-methylglutaryl-CoA + 2 NADH + 2 H+ (R02081, EC 1.1.1.88). Catalysed by hydroxymethylglutaryl-CoA reductase: mvaA (INV104_14710).
  trans,trans-Farnesyl diphosphate => di-trans,poly-cis-Undecaprenyl diphosphate. trans,trans-Farnesyl diphosphate + 8 Isopentenyl diphosphate <=> di-trans,poly-cis-Undecaprenyl diphosphate + 8 Diphosphate (R06447, EC 2.5.1.31). Catalysed by undecaprenyl diphosphate synthase: uppS (INV104_02200).

Modules complete in this genome
  C10-C20 isoprenoid biosynthesis, bacteria (M00364)
